Pathway: Alanine, aspartate and glutamate metabolism - Mycobacterium tuberculosis KZN 1435
KEGG pathway mtb00250
Organism: Mycobacterium tuberculosis KZN 1435 (Prokaryotes > Bacteria > Actinomycetota > Mycobacterium)
Derived from the reference map by orthology, which does not show that the pathway is active here.
Class: Metabolism > Amino acid metabolism

[GABA (gamma-Aminobutyrate) shunt (module M00027, complete in this genome)]
(1) L-Glutamate => 4-Aminobutanoate. L-Glutamate <=> 4-Aminobutanoate + CO2 (R00261, EC 4.1.1.15). Catalysed by glutamate decarboxylase: TBMG_03480.
(2) 4-Aminobutanoate <=> Succinate semialdehyde. 4-Aminobutanoate + 2-Oxoglutarate <=> Succinate semialdehyde + L-Glutamate (R01648, EC 2.6.1.19). Catalysed by 4-aminobutyrate aminotransferase / (S)-3-amino-2-methylpropionate transaminase / 5-aminovalerate transaminase: TBMG_01383.
(3) Succinate semialdehyde => Succinate. Succinate semialdehyde + NAD+ + H2O <=> Succinate + NADH + H+ (R00713, EC 1.2.1.16). Catalysed by succinate-semialdehyde dehydrogenase / glutarate-semialdehyde dehydrogenase: TBMG_00235, TBMG_02265. Alternatively: Succinate semialdehyde + NADP+ + H2O <=> Succinate + NADPH + H+ (R00714, EC 1.2.1.16, 1.2.1.79). Catalysed by succinate-semialdehyde dehydrogenase / glutarate-semialdehyde dehydrogenase: TBMG_00235, TBMG_02265.

[Further reactions]
L-Glutamate <=> Ammonia + 2-Oxoglutarate. L-Glutamate + NAD+ + H2O <=> 2-Oxoglutarate + Ammonia + NADH + H+ (R00243, EC 1.4.1.2). Catalysed by glutamate dehydrogenase: TBMG_01497.
L-Glutamate <=> Ammonia + 2-Oxoglutarate. L-Glutamate + NADP+ + H2O <=> 2-Oxoglutarate + Ammonia + NADPH + H+ (R00248, EC 1.4.1.13). Catalysed by glutamate synthase (NADPH) large chain: TBMG_03908; glutamate synthase (NADPH) small chain: TBMG_03907.
L-Glutamine + 2-Oxoglutarate => L-Glutamate. 2 L-Glutamate + NADP+ <=> L-Glutamine + 2-Oxoglutarate + NADPH + H+ (R00114, EC 1.4.1.13). Catalysed by glutamate synthase (NADPH) large chain: TBMG_03908; glutamate synthase (NADPH) small chain: TBMG_03907.
L-Glutamate => L-Glutamine. ATP + L-Glutamate + Ammonia <=> ADP + Orthophosphate + L-Glutamine (R00253, EC 6.3.1.2). Catalysed by glutamine synthetase: TBMG_01110, TBMG_01758, TBMG_01760, TBMG_02116.
L-Glutamine => Ammonia + L-Glutamate. L-Glutamine + H2O <=> L-Glutamate + Ammonia (R00256, EC 3.5.1.2, 6.3.5.5). Catalysed by carbamoyl-phosphate synthase large subunit: TBMG_02596; carbamoyl-phosphate synthase small subunit: TBMG_02597; phosphoribosylformylglycinamidine synthase subunit PurQ / glutaminase: TBMG_00804.
L-Glutamine => Carbamoyl phosphate. 2 ATP + L-Glutamine + HCO3- + H2O <=> 2 ADP + Orthophosphate + L-Glutamate + Carbamoyl phosphate (R00575, EC 6.3.5.5). Catalysed by carbamoyl-phosphate synthase large subunit: TBMG_02596; carbamoyl-phosphate synthase small subunit: TBMG_02597.
L-Glutamine => D-Glucosamine 6-phosphate. L-Glutamine + D-Fructose 6-phosphate <=> L-Glutamate + D-Glucosamine 6-phosphate (R00768, EC 2.6.1.16). Catalysed by glutamine---fructose-6-phosphate transaminase (isomerizing): TBMG_03484.
L-Glutamine => 5-Phosphoribosylamine. 5-Phosphoribosylamine + Diphosphate + L-Glutamate <=> L-Glutamine + 5-Phospho-alpha-D-ribose 1-diphosphate + H2O (R01072, EC 2.4.2.14). Catalysed by amidophosphoribosyltransferase: TBMG_00822.
(S)-1-Pyrroline-5-carboxylate <=> L-Glutamate. (S)-1-Pyrroline-5-carboxylate + NAD+ + 2 H2O <=> L-Glutamate + NADH + H+ (R00707, EC 1.2.1.88). Catalysed by 1-pyrroline-5-carboxylate dehydrogenase: TBMG_02795.
(S)-1-Pyrroline-5-carboxylate <=> L-Glutamate. (S)-1-Pyrroline-5-carboxylate + NADP+ + 2 H2O <=> L-Glutamate + NADPH + H+ (R00708, EC 1.2.1.88). Catalysed by 1-pyrroline-5-carboxylate dehydrogenase: TBMG_02795.
L-Alanine <=> Pyruvate. L-Alanine + 2-Oxoglutarate <=> Pyruvate + L-Glutamate (R00258, EC 2.6.1.2). Catalysed by alanine-synthesizing transaminase: TBMG_00341.
Pyruvate => L-Alanine. L-Alanine + NAD+ + H2O <=> Pyruvate + Ammonia + NADH + H+ (R00396, EC 1.4.1.1). Catalysed by alanine dehydrogenase: TBMG_01194.
L-Aspartate => Oxaloacetate. L-Aspartate + H2O + Oxygen <=> Oxaloacetate + Ammonia + Hydrogen peroxide (R00357, EC 1.4.3.16). Catalysed by L-aspartate oxidase: TBMG_02399.
L-Asparagine => L-Aspartate. L-Asparagine + H2O <=> L-Aspartate + Ammonia (R00485, EC 3.5.1.1). Catalysed by L-asparaginase: TBMG_02439.
L-Aspartate <=> L-Asparagine. ATP + L-Aspartate + L-Glutamine + H2O <=> AMP + Diphosphate + L-Asparagine + L-Glutamate (R00578, EC 6.3.5.4). Catalysed by asparagine synthase (glutamine-hydrolysing): TBMG_01780.
L-Aspartate => N6-(1,2-Dicarboxyethyl)-AMP. GTP + IMP + L-Aspartate <=> GDP + Orthophosphate + N6-(1,2-Dicarboxyethyl)-AMP (R01135, EC 6.3.4.4). Catalysed by adenylosuccinate synthase: TBMG_00361.
N6-(1,2-Dicarboxyethyl)-AMP => Fumarate. N6-(1,2-Dicarboxyethyl)-AMP <=> Fumarate + AMP (R01083, EC 4.3.2.2). Catalysed by adenylosuccinate lyase: TBMG_00792.
L-Aspartate => N-Carbamoyl-L-aspartate. Carbamoyl phosphate + L-Aspartate <=> Orthophosphate + N-Carbamoyl-L-aspartate (R01397, EC 2.1.3.2). Catalysed by aspartate carbamoyltransferase catalytic subunit: TBMG_02600.
L-Aspartate => N-(L-Arginino)succinate. ATP + L-Citrulline + L-Aspartate <=> AMP + Diphosphate + N-(L-Arginino)succinate (R01954, EC 6.3.4.5). Catalysed by argininosuccinate synthase: TBMG_02335.
N-(L-Arginino)succinate => Fumarate. N-(L-Arginino)succinate <=> Fumarate + L-Arginine (R01086, EC 4.3.2.1). Catalysed by argininosuccinate lyase: TBMG_02334.

[Modules complete in this genome]
GABA (gamma-Aminobutyrate) shunt (M00027)
